One subsystem of MIT1002_union_SEED_model (C-CoMP-STC/GEM-mit1002), a genome-scale metabolic model of Alteromonas macleodii: 9 reactions and 10 genes.
The model file names no subsystems; reactions are grouped by the subsystem or pathway that their identifiers have in BiGG, VMH, KEGG or MetaCyc, so a group may be only a fragment of its pathway.

1. 1D myo Inositol 1 phosphate phosphohydrolase, EC 3.1.3.25
   H2O + Inositol 1-phosphate -> Phosphate + L-Inositol  (cytosol_0)
   Genes: MIT1002_02807

2. ATP:5-dehydro-2-deoxy-D-gluconate 6-phosphotransferase, EC 2.7.1.92
   ATP + 5-Dehydro-2-deoxy-D-gluconate -> ADP + H+ + DKHP  (cytosol_0)
   Genes: MIT1002_03770

3. myo-Inositol-hexakisphosphate 3-phosphohydrolase, EC 3.1.3.62, 3.1.3.8
   H2O + Phytate -> Phosphate + H+ + Inositol 1,2,4,5,6-pentakisphosphate  (cytosol_0)
   Genes: MIT1002_01202 or MIT1002_01680

4. 1-phosphatidyl-1D-myo-inositol-3,4-bisphosphate 4-phosphohydrolase, EC 3.1.3.66
   H2O + 1-Phosphatidyl-1D-myo-inositol 3,4-bisphosphate -> Phosphate + H+ + 1-Phosphatidyl-1D-myo-inositol 3-phosphate  (cytosol_0)
   Genes: MIT1002_01272 or MIT1002_03993

5. D-myo-Inositol-3,4-bisphosphate 4-phosphohydrolase, EC 3.1.3.66
   H2O + Inositol 3,4-bisphosphate -> Phosphate + 2 H+ + Inositol 3-phosphate  (cytosol_0)
   Genes: MIT1002_03993 or MIT1002_01272

6. myo inositol hexakisphosphate 4 phosphohydrolase, EC 3.1.3.26, 3.1.3.62
   H2O + Phytate -> Phosphate + H+ + Inositol 1,2,3,5,6-pentakisphosphate  (cytosol_0)
   Genes: MIT1002_02708

7. 1D myo Inositol 4 phosphate phosphohydrolase, EC 3.1.3.25
   H2O + Inositol 4-phosphate -> Phosphate + L-Inositol  (cytosol_0)
   Genes: MIT1002_02807

8. ATP:1D-myo-inositol-1,4,5-trisphosphate 3-phosphotransferase, EC 2.7.1.127
   ATP + Ins(1,4,5)P3 -> ADP + Inositol 1,3,4,5-tetrakisphosphate  (cytosol_0)
   Genes: MIT1002_01928

9. 2,4,6/3,5-Pentahydroxycyclohexanone hydro-lyase, EC 4.2.1.44
   2-Inosose -> H2O + DKDI  (cytosol_0)
   Genes: MIT1002_00365 or MIT1002_00362

Subsystem: Inositol phosphate metabolism